Alanine and Aspartate Metabolism in Beduini massiliensis GM1
Subsystem of EMBL GEMs Beduini massiliensis GM1, a genome-scale metabolic model of Beduini massiliensis GM1. It holds 7 reactions and 7 genes.
The model file names no subsystems; reactions are grouped by the subsystem or pathway that their identifiers have in BiGG, VMH, KEGG or MetaCyc, so a group may be only a fragment of its pathway.

- L-Alanine <=> D-Alanine in the cytosol. Alanine racemase (EC 5.1.1.1), encoded by WP_041139623.1.
- 2-Oxoglutarate + L-Alanine <=> L-Glutamate + Pyruvate in the cytosol. L-alanine transaminase (EC 2.6.1.2), encoded by WP_041139930.1.
- L-Asparagine + H2O => L-Aspartate + Ammonium in the periplasm. L-asparaginase (EC 3.5.1.38), encoded by WP_041140156.1.
- L-Asparagine + H2O => L-Aspartate + Ammonium in the cytosol. L-asparaginase (EC 3.5.1.38), encoded by WP_041139944.1 or WP_041140156.1.
- L-Aspartate + ATP + L-Glutamine + H2O => AMP + L-Asparagine + L-Glutamate + H+ + Diphosphate in the cytosol. Asparagine synthase (glutamine-hydrolysing) (EC 6.3.5.4), encoded by WP_041139391.1.
- L-Aspartate + ATP + Ammonium => AMP + L-Asparagine + H+ + Diphosphate in the cytosol. Asparagine synthetase (EC 6.3.1.1), encoded by WP_041139738.1 or WP_041140156.1.
- L-Aspartate => Fumarate + Ammonium in the cytosol. L-aspartase (EC 4.3.1.1), encoded by WP_041139714.1.